One subsystem of AGORA2 Salmonella enterica subsp enterica serovar Enteritidis str CDC 2010K 1445, a genome-scale metabolic model of Salmonella enterica subsp enterica serovar Enteritidis str CDC 2010K 1445, version 2.01: 3 reactions and 7 genes.

1. Superoxide Dismutase, EC 1.15.1.1
   2 H+ + 2 superoxide -> Hydrogen peroxide + O2  (cytosol)
   Genes: SEEE1445_RS40340 or SEEE1445_RS34760 or (SEEE1445_RS34800 or SEEE1445_RS37045)
   KEGG R00275; MetaNetX MNXR104498

2. hydrogen peroxide reductase (thioredoxin), EC 1.11.1.7
   Hydrogen peroxide + Reduced thioredoxin -> 2 H2O + Oxidized thioredoxin  (cytosol)
   Genes: SEEE1445_RS24420
   MetaNetX MNXR84323

3. Hydrogen-Peroxide:Hydrogen-Peroxide Oxidoreductase Ec:1.11.1.6
   2 Hydrogen peroxide -> 2 H2O + O2  (cytosol)
   Genes: SEEE1445_RS34225 or SEEE1445_RS40070
   MetaNetX MNXR1045

Subsystem: ROS detoxification